# Cardiolipin Biosynthesis CL(i-12:0/18:2(9Z,11Z)/22:0/22:0) (SMP0323976)

Organism: Mus musculus
Category: Metabolite Pathway / Metabolic

## Description
Cardiolipin (CL) is an important component of the inner mitochondrial membrane where it constitutes about 20% of the total lipid composition. It is essential for the optimal function of numerous enzymes that are involved in mitochondrial energy metabolism (Wikipedia). Cardiolipin biosynthesis occurs mainly in the mitochondria, but there also exists an alternative synthesis route for CDP-diacylglycerol that takes place in the endoplasmic reticulum. This second route may supplement this pathway. All membrane-localized enzymes are coloured dark green in the image. First, dihydroxyacetone phosphate (or glycerone phosphate) from glycolysis is used by the cytosolic enzyme glycerol-3-phosphate dehydrogenase [NAD(+)] to synthesize sn-glycerol 3-phosphate. Second, the mitochondrial outer membrane enzyme glycerol-3-phosphate acyltransferase esterifies an acyl-group to the sn-1 position of sn-glycerol 3-phosphate to form 1-acyl-sn-glycerol 3-phosphate (lysophosphatidic acid or LPA). Third, the enzyme 1-acyl-sn-glycerol-3-phosphate acyltransferase converts LPA into phosphatidic acid (PA or 1,2-diacyl-sn-glycerol 3-phosphate) by esterifying an acyl-group to the sn-2 position of the glycerol backbone. PA is then transferred to the inner mitochondrial membrane to continue cardiolipin synthesis. Fourth, magnesium-dependent phosphatidate cytidylyltransferase catalyzes the conversion of PA into CDP-diacylglycerol. Fifth, CDP-diacylglycerol--glycerol-3-phosphate 3-phosphatidyltransferase synthesizes phosphatidylglycerophosphate (PGP). Sixth, phosphatidylglycerophosphatase and protein-tyrosine phosphatase dephosphorylates PGP to form phosphatidylglycerol (PG). Last, cardiolipin synthase catalyzes the synthesis of cardiolipin by transferring a phosphatidyl group from a second CDP-diacylglycerol to PG. It requires a divalent metal cation cofactor.

## Reactions among these elements
1. Dihydroxyacetone phosphate + NADH => Glycerol 3-phosphate + NAD; catalysed by Glycerol-3-phosphate dehydrogenase [NAD(+)], cytoplasmic (Gpd1)
2. Isododecanoyl-CoA + Glycerol 3-phosphate => Coenzyme A + LysoPA(i-12:0/0:0); catalysed by Glycerol-3-phosphate acyltransferase
3. LysoPA(i-12:0/0:0) + (9Z,11Z)-Octadecadienoyl-CoA => PA(i-12:0/18:2(9Z,11Z)) + Coenzyme A; catalysed by 1-Acyl-sn-glycerol-3-phosphate acyltransferase epsilon
4. Cytidine triphosphate + PA(i-12:0/18:2(9Z,11Z)) => Pyrophosphate + CDP-DG(i-12:0/18:2(9Z,11Z)); catalysed by Phosphatidate cytidylyltransferase 2
5. CDP-DG(i-12:0/18:2(9Z,11Z)) + Glycerol 3-phosphate => PGP(i-12:0/18:2(9Z,11Z)) + Cytidine monophosphate; catalysed by CDP-diacylglycerol--glycerol-3-phosphate 3-phosphatidyltransferase, mitochondrial

## Proteins
Glycerol-3-phosphate dehydrogenase [NAD(+)], cytoplasmic (Gpd1, P13707); Glycerol-3-phosphate dehydrogenase [NAD(+)], cytoplasmic (Gpd1, Q5DTS5); 1-Acyl-sn-glycerol-3-phosphate acyltransferase epsilon (Agpat5, Q9D1E8); 1-acyl-sn-glycerol-3-phosphate acyltransferase epsilon (Agpat5, Q8CGN6); Phosphatidate cytidylyltransferase 2 (Cds2, Q99L43); Phosphatidate cytidylyltransferase 2 (Cds2, Q6NSU1); CDP-diacylglycerol--glycerol-3-phosphate 3-phosphatidyltransferase, mitochondrial (Pgs1, Q8BHF7); CDP-diacylglycerol--glycerol-3-phosphate 3-phosphatidyltransferase, mitochondrial (Pgs1, Q8R4R7); Phosphatidylglycerophosphatase and protein-tyrosine phosphatase 1 (Ptpmt1, Q66GT5); Phosphatidylglycerophosphatase and protein-tyrosine phosphatase 1 (Ptpmt1, Q9D622); Glycerol-3-phosphate acyltransferase; Cardiolipin synthase

## Genes in the diagram
Gpam, Crls1

## Metabolites
(9Z,11Z)-Octadecadienoyl-CoA; CDP-DG(22:0/22:0); CDP-DG(i-12:0/18:2(9Z,11Z)); Coenzyme A; Cytidine monophosphate; Cytidine triphosphate; Dihydroxyacetone phosphate; Glycerol 3-phosphate; Hydrogen Ion; Isododecanoyl-CoA; LysoPA(i-12:0/0:0); NAD; NADH; PA(i-12:0/18:2(9Z,11Z)); PG(16:0/16:0); PGP(i-12:0/18:2(9Z,11Z)); Phosphate; Pyrophosphate; Water

## References
PMID 3027100, PMID 3755721, PMID 3015943, PMID 1721057, PMID 16682971, PMID 16141072